Pyrimidine metabolism in Gardnerella vaginalis
Subsystem of 2702.154 (emmamglass/bacterialvaginosis_interactions), a genome-scale metabolic model of Gardnerella vaginalis. It holds 37 reactions and 34 genes.
The model file names no subsystems; reactions are grouped by the subsystem or pathway that their identifiers have in BiGG, VMH, KEGG or MetaCyc, so a group may be only a fragment of its pathway.
Identifiers like gvh:HMPREF9231_0806 are KEGG genes, often of other species, which seem to stand in for this genome's matching genes.

reaction | equation | compartment | EC | gene rule | PMID
rxn38060_c: CARBPSYN-RXN | 2 ATP + L-Glutamine + H2CO3 + H2O -> 2 ADP + L-Glutamate + Carbamoylphosphate + Phosphate + 2 H+ | cytosol | 6.3.5.5 | gvh:HMPREF9231_0806 or haxi:HAALTHF_04080n or gvg:HMPREF0421_20757 | -
rxn35448_c: ASPCARBTRANS-RXN | L-Aspartate + Carbamoylphosphate -> Phosphate + H+ + N-Carbamoyl-L-aspartate | cytosol | 2.1.3.2 | gvg:HMPREF0421_20748 | -
rxn35449_c: Dihydroorotase | N-Carbamoyl-L-aspartate + H+ <-> H2O + S-Dihydroorotate | cytosol | 3.5.2.3 | gvg:HMPREF0421_20749 | -
rxn01361_c: (S)-Dihydroorotate:Nad+ Oxidoreductase | S-Dihydroorotate + NAD <-> NADH + H+ + Orotate | cytosol | 1.3.1.14, 1.3.3.2 | gvg:HMPREF0421_20752 | -
rxn38243_c: OPRT | Orotidylic acid + PPi + H+ <-> PRPP + Orotate | cytosol | 2.4.2.10 | bla:BLA_0674 or gvh:HMPREF9231_0811 | -
rxn29942_c: UMP diphosphorylase | Uracil + PRPP -> PPi + H+ + UMP | cytosol | 2.4.2.9 | gvg:HMPREF0421_20089 | -
rxn32095_c: Ump Kinase | ATP + H+ + UMP <-> ADP + UDP | cytosol | 2.7.4.14, 2.7.4.22, 2.7.4.4 | gvg:HMPREF0421_20809 or ske:Sked_19860 | -
rxn31059_c: Rxnqt-4150 | H2O + UMP -> Uridine + Phosphate | cytosol | 3.1.3.5 | bih:BIP78_1623 | -
rxn01366_c: Uridine:Phosphate Alpha-D-Ribosyltransferase | Phosphate + Uridine <-> Uracil + Ribose 1-phosphate | cytosol | 2.4.2.2, 2.4.2.3 | psyt:DSAG12_03462 | -
rxn01799_c: deoxyuridine:orthophosphate 2-deoxy-D-ribosyltransferase | Phosphate + Deoxyuridine <-> Uracil + deoxyribose-1-phosphate | cytosol | 2.4.2.1, 2.4.2.23, 2.4.2.3 | psyt:DSAG12_03462 | -
rxn33463_c: Cytidine Deaminase | H2O + H+ + Cytidine <-> NH3 + Uridine | cytosol | 3.5.4.5 | gva:HMPREF0424_0498 | -
rxn01679_c: dUTP:uridine 5'-phosphotransferase | Uridine + dUTP <-> H+ + UMP + dUDP | cytosol | 2.7.1.48 | - | -
rxn30431_c: 2'-Deoxyuridine 5'-diphosphate:oxidized-thioredoxin | UDP + trdrd <-> dUDP + trdox + H2O | cytosol | 1.17.4.1 | gvh:HMPREF9231_0189 or mev:Metev_0772 or gvg:HMPREF0421_21333 | -
rxn30447_c: ATP:dUMP phosphotransferase | ATP + H+ + dUMP <-> ADP + dUDP | cytosol | 2.7.4.4, 2.7.4.9 | gvh:HMPREF9231_1283 | -
rxn30430_c: 2'-Deoxycytidine diphosphate:oxidized-thioredoxin 2'-oxidoreductase | CDP + trdrd <-> dCDP + H2O + trdox | cytosol | 1.17.4.1 | gvh:HMPREF9231_0189 or mev:Metev_0772 or gvg:HMPREF0421_21333 | -
rxn28376_c: Cytidylate Kinase | ATP + H+ + dCMP <-> ADP + dCDP | cytosol | 2.7.4.14, 2.7.4.25 | ske:Sked_19860 | -
rxn01705_c: dCTP:cytidine 5'-phosphotransferase | dCTP + Cytidine <-> CMP + H+ + dCDP | cytosol | 2.7.1.48 | - | -
rxn32758_c: Thioredoxin Reductase (Nadph) | NADPH + H+ + trdox <-> NADP + trdrd | cytosol | 1.6.4.5, 1.8.1.9 | tvo:TVG1183005 or cmr:Cycma_1744 or tsm:ASU32_13775 or gvg:HMPREF0421_20118 | -
rxn31423_c: (S)-dihydroorotate:quinone oxidoreductase | Chinone + S-Dihydroorotate <-> Quinol + Orotate | cytosol | 1.3.5.2 | gvh:HMPREF9231_1161 | -
rxn32567_c: Dctp Deaminase | dCTP + H2O + H+ <-> dUTP + NH3 | cytosol | 3.5.4.13 | gvg:HMPREF0421_20194 | -
rxn32257_c: Dutp Pyrophosphatase | H2O + dUTP -> PPi + 2 H+ + dUMP | cytosol | 3.6.1.19, 3.6.1.23 | gvh:HMPREF9231_1158 or gvg:HMPREF0421_20624 or cst:CLOST_0588 | -
rxn32556_c: 5,10-Methylenetetrahydrofolate:dUMP C-methyltransferase | 5-10-Methylenetetrahydrofolate + dUMP -> dTMP + Dihydrofolate | cytosol | 2.1.1.45 | gvg:HMPREF0421_20547 | -
rxn29955_c: 5'-nucleotidase (dTMP) | H2O + dTMP -> Thymidine + Phosphate | cytosol | 3.1.3.35, 3.1.3.5 | bih:BIP78_1623 | -
rxn33672_c: Thymidylate Kinase | ATP + H+ + dTMP <-> dTDP + ADP | cytosol | 2.7.4.12, 2.7.4.13, 2.7.4.9 | gvh:HMPREF9231_1283 | -
rxn01515_c: dTTP:cytidine 5'-phosphotransferase | TTP + Cytidine <-> CMP + H+ + dTDP | cytosol | 2.7.1.48 | - | -
rxn29956_c: 5'-Nucleotidase (Dump) | H2O + dUMP -> Deoxyuridine + Phosphate | cytosol | 3.1.3.5 | bih:BIP78_1623 | -
rxn01800_c: Deoxycytidine aminohydrolase | H2O + H+ + Deoxycytidine <-> NH3 + Deoxyuridine | cytosol | 3.5.4.14, 3.5.4.5 | gva:HMPREF0424_0498 | -
rxn38244_c: ODCase | H+ + Orotidylic acid -> CO2 + UMP | cytosol | 4.1.1.23 | gvg:HMPREF0421_20750 or gvh:HMPREF9231_0805 | -
rxn00714_c: P1,P4-Bis(5'-Uridyl)-Tetraphosphate Uridylohydrolase | UppppU + H2O -> UTP + H+ + UMP | cytosol | 3.6.1.17 | pas:Pars_2202 | -
rxn00407_c: CTP aminohydrolase | CTP + H2O + H+ <-> UTP + NH3 | cytosol | 3.5.4.13 | gvg:HMPREF0421_20194 | -
rxn33242_c: CTP synthase | H2O + ATP + L-Glutamine + UTP -> ADP + Phosphate + L-Glutamate + CTP + 2 H+ | cytosol | 6.3.4.2 | gvg:HMPREF0421_21084 | -
rxn32058_c: Utp:Ammonia Ligase (Adp-Forming) | ATP + NH3 + UTP -> ADP + Phosphate + CTP + 2 H+ | cytosol | 6.3.4.2 | gvg:HMPREF0421_21084 | -
rxn15049_c: Cytidine-5'-Monophosphate Phosphoribohydrolase | H2O + CMP <-> Cytosine + alpha-D-Ribose 5-phosphate | cytosol | 3.2.2.10 | prag:EKN56_03970 | -
rxn02375_c: ATP:pseudouridine 5'-phosphotransferase | Pseudouridine + ATP <-> Pseudouridine 5'-phosphate + ADP + H+ | cytosol | 2.7.1.83 | gvg:HMPREF0421_21148 | -
rxn29952_c: 5'-Nucleotidase (Dcmp) | dCMP + H2O -> Deoxycytidine + Phosphate | cytosol | 3.1.3.-, 3.1.3.5 | bih:BIP78_1623 | -
rxn32982_c: Cytidine-5'-Monophosphate Phosphohydrolase | H2O + CMP -> Cytidine + Phosphate | cytosol | 3.1.3.5, 3.1.3.91 | bih:BIP78_1623 | -
rxn27766_c: Cytidylate Kinase | ATP + CMP + H+ <-> ADP + CDP | cytosol | 2.7.4.14, 2.7.4.25 | ske:Sked_19860 | -

Genes: gvh:HMPREF9231_0806, haxi:HAALTHF_04080n, gvg:HMPREF0421_20757, gvh:HMPREF9231_0189, mev:Metev_0772, gvg:HMPREF0421_21333, bla:BLA_0674, gvh:HMPREF9231_0811, gvg:HMPREF0421_20752, gvg:HMPREF0421_20194, gvg:HMPREF0421_20809, ske:Sked_19860, gvg:HMPREF0421_20750, gvh:HMPREF9231_0805, gvg:HMPREF0421_20749, gvg:HMPREF0421_20547, pas:Pars_2202, prag:EKN56_03970, gvh:HMPREF9231_1161, gvg:HMPREF0421_21148, tvo:TVG1183005, cmr:Cycma_1744, tsm:ASU32_13775, gvg:HMPREF0421_20118, bih:BIP78_1623, gvh:HMPREF9231_1158, gvg:HMPREF0421_20624, cst:CLOST_0588, psyt:DSAG12_03462, gvg:HMPREF0421_21084, gvg:HMPREF0421_20089, gvh:HMPREF9231_1283, gva:HMPREF0424_0498, gvg:HMPREF0421_20748